One subsystem of Serinicoccus-marinus (paromita98/RECONSTRUCTION-OF-GENOME-SCALE-METABOLIC-MODEL), a genome-scale metabolic model of Serinicoccus marinus: 3 reactions and 2 genes.

- NAD + D-erythro-3-Methylmalate → CO2 + NADH + 2-Oxobutyrate in the cytosol. (2R,3S)-3-methylmalate:NAD+ oxidoreductase (EC 1.1.1.85), encoded by NZ_CP043808_1_1212429_1213484 or NZ_CP043808_1_610533_611573.
- NAD + 3-Isopropylmalate ⇌ H+ + NADH + 2-isopropyl-3-oxosuccinate in the cytosol. 3-Isopropylmalate:NAD+ oxidoreductase (EC 1.1.1.85), encoded by NZ_CP043808_1_1212429_1213484 or NZ_CP043808_1_610533_611573.
- NAD + 3-Isopropylmalate → CO2 + NADH + 4MOP in the cytosol. 3-isopropylmalate dehydrogenase (EC 1.1.1.85), encoded by NZ_CP043808_1_1212429_1213484 or NZ_CP043808_1_610533_611573.

Subsystem: aliphatic glucosinolate biosynthesis, side chain elongation cycle